A KEGG organism pathway
Organism: Mycobacterium tuberculosis H37Rv (Prokaryotes > Bacteria > Actinomycetota > Mycobacterium) (part 7 of 8)
Genes are placed on KEGG's reference pathway by orthology. The organism may not use every step.

[Further reactions]
L-Serine <=> 5,10-Methylenetetrahydromethanopterin. L-Serine + 5,6,7,8-Tetrahydromethanopterin <=> 5,10-Methylenetetrahydromethanopterin + Glycine + H2O (R09099, EC 2.1.2.1). Catalysed by glycine hydroxymethyltransferase: RVBD_0070c, RVBD_1093.
Chitobiose <=> N-Acetyl-D-glucosamine. Chitobiose + H2O <=> 2 N-Acetyl-D-glucosamine (R00022, EC 3.2.1.52). Catalysed by beta-N-acetylhexosaminidase: RVBD_0237.
Uroporphyrinogen I <=> Coproporphyrinogen I. Uroporphyrinogen I <=> Coproporphyrinogen I + 4 CO2 (R04972, EC 4.1.1.37). Catalysed by uroporphyrinogen decarboxylase: RVBD_2678c.
Protoporphyrin <=> Magnesium protoporphyrin. ATP + Protoporphyrin + Magnesium cation + H2O <=> ADP + Orthophosphate + Magnesium protoporphyrin + 2 H+ (R03877, EC 6.6.1.1). Catalysed by magnesium chelatase subunit D: RVBD_2850c; magnesium chelatase subunit I: RVBD_0958.
Heme <=> Heme O. Heme + H2O + trans,trans-Farnesyl diphosphate <=> Heme O + Diphosphate (R07411, EC 2.5.1.141). Catalysed by heme o synthase: RVBD_1451.
Hydroxyproline <=> L-1-Pyrroline-3-hydroxy-5-carboxylate. Hydroxyproline + NAD+ <=> L-1-Pyrroline-3-hydroxy-5-carboxylate + NADH + H+ (R03291, EC 1.5.1.2). Catalysed by pyrroline-5-carboxylate reductase: RVBD_0500.
Hydroxyproline <=> L-1-Pyrroline-3-hydroxy-5-carboxylate. Hydroxyproline + NADP+ <=> L-1-Pyrroline-3-hydroxy-5-carboxylate + NADPH + H+ (R03293, EC 1.5.1.2). Catalysed by pyrroline-5-carboxylate reductase: RVBD_0500.
alpha-D-Ribose 1-phosphate <=> D-Ribose 5-phosphate (R01057, EC 5.4.2.2). Catalysed by phosphoglucomutase: RVBD_3068c.
UMP <=> UTP. UTP + H2O <=> UMP + Diphosphate (R00662, EC 3.6.1.9, 3.6.1.-). Catalysed by nucleoside triphosphate diphosphatase: RVBD_1021; nucleoside triphosphate pyrophosphatase: RVBD_3282.
UMP <=> Uracil. UMP + Diphosphate <=> Uracil + 5-Phospho-alpha-D-ribose 1-diphosphate (R00966, EC 2.4.2.9). Catalysed by uracil phosphoribosyltransferase: RVBD_3309c; pyrimidine operon attenuation protein / uracil phosphoribosyltransferase: RVBD_1379.
Thiamin diphosphate <=> Thiamin monophosphate. Thiamin diphosphate + H2O <=> Thiamin monophosphate + Orthophosphate (R00615, EC 3.6.1.-). Catalysed by ribosome biogenesis GTPase / thiamine phosphate phosphatase: RVBD_3228.
Thiamin diphosphate <=> Thiamin triphosphate. Thiamin diphosphate + ADP <=> Thiamin triphosphate + AMP (R11319, EC 2.7.4.3). Catalysed by adenylate kinase: RVBD_0733.
1-Phosphatidyl-D-myo-inositol <=> Inositol 1-phosphate. 1-Phosphatidyl-D-myo-inositol + H2O <=> Inositol 1-phosphate + 1,2-Diacyl-sn-glycerol (R03332, EC 3.1.4.3). Catalysed by phospholipase C: RVBD_1755c, RVBD_2349c, RVBD_2350c, RVBD_2351c.
Inositol 1-phosphate <=> myo-Inositol. Inositol 1-phosphate + H2O <=> myo-Inositol + Orthophosphate (R01185, EC 3.1.3.25). Catalysed by myo-inositol-1(or 4)-monophosphatase: RVBD_1604, RVBD_2701c.
1-Phosphatidyl-D-myo-inositol <=> Phosphatidyl-myo-inositol monomannoside. GDP-D-mannose + 1-Phosphatidyl-D-myo-inositol <=> GDP + Phosphatidyl-myo-inositol monomannoside (R12038, EC 2.4.1.345). Catalysed by phosphatidyl-myo-inositol alpha-mannosyltransferase: RVBD_2610c.
Phosphatidyl-myo-inositol monomannoside <=> Triacylated phosphatidyl-myo-inositol monomannoside. Acyl-CoA + Phosphatidyl-myo-inositol monomannoside <=> CoA + Triacylated phosphatidyl-myo-inositol monomannoside (R12039, EC 2.3.1.265). Catalysed by phosphatidylinositol dimannoside acyltransferase: RVBD_2611c.
Triacylated phosphatidyl-myo-inositol monomannoside <=> Triacylated phosphatidyl-myo-inositol dimannoside. GDP-D-mannose + Triacylated phosphatidyl-myo-inositol monomannoside <=> GDP + Triacylated phosphatidyl-myo-inositol dimannoside (R12041, EC 2.4.1.346). Catalysed by phosphatidyl-myo-inositol dimannoside synthase: RVBD_2188c.
Phosphatidyl-myo-inositol monomannoside <=> Phosphatidyl-myo-inositol dimannoside. GDP-D-mannose + Phosphatidyl-myo-inositol monomannoside <=> GDP + Phosphatidyl-myo-inositol dimannoside (R12040, EC 2.4.1.346). Catalysed by phosphatidyl-myo-inositol dimannoside synthase: RVBD_2188c.
Phosphatidyl-myo-inositol dimannoside <=> Triacylated phosphatidyl-myo-inositol dimannoside. Acyl-CoA + Phosphatidyl-myo-inositol dimannoside <=> CoA + Triacylated phosphatidyl-myo-inositol dimannoside (R12042, EC 2.3.1.265). Catalysed by phosphatidylinositol dimannoside acyltransferase: RVBD_2611c.
2-Polyprenyl-6-methoxy-1,4-benzoquinone <=> 2-Polyprenyl-3-methyl-6-methoxy-1,4-benzoquinone. 2-Polyprenyl-6-methoxy-1,4-benzoquinone + S-Adenosyl-L-methionine <=> 2-Polyprenyl-3-methyl-6-methoxy-1,4-benzoquinone + S-Adenosyl-L-homocysteine (R08774). Catalysed by demethylmenaquinone methyltransferase / 2-methoxy-6-polyprenyl-1,4-benzoquinol methylase: RVBD_0558.
Links Ubiquinol and Ubiquinone. 2 Ubiquinol + Oxygen + 4 H+ <=> 2 Ubiquinone + 2 H2O + 4 H+ (R11325, EC 7.1.1.7). Catalysed by cytochrome bd ubiquinol oxidase subunit I: ubiquinol.
L-Homocysteine <=> L-Methionine. S-Methyl-L-methionine + L-Homocysteine <=> 2 L-Methionine (R11063, EC 2.1.1.10). Catalysed by homocysteine S-methyltransferase: RVBD_2458.
meso-2,6-Diaminoheptanedioate <=> UDP-N-acetylmuramoyl-L-alanyl-gamma-D-glutamyl-meso-2,6-diaminopimelate. ATP + UDP-N-acetylmuramoyl-L-alanyl-D-glutamate + meso-2,6-Diaminoheptanedioate <=> ADP + Orthophosphate + UDP-N-acetylmuramoyl-L-alanyl-gamma-D-glutamyl-meso-2,6-diaminopimelate (R02788, EC 6.3.2.13). Catalysed by UDP-N-acetylmuramoyl-L-alanyl-D-glutamate--2,6-diaminopimelate ligase: RVBD_2158c.
UDP-N-acetylmuramoyl-L-alanyl-gamma-D-glutamyl-meso-2,6-diaminopimelate <=> UDP-N-acetylmuramoyl-L-alanyl-D-glutamyl-6-carboxy-L-lysyl-D-alanyl-D-alanine. ATP + UDP-N-acetylmuramoyl-L-alanyl-gamma-D-glutamyl-meso-2,6-diaminopimelate + D-Alanyl-D-alanine <=> ADP + Orthophosphate + UDP-N-acetylmuramoyl-L-alanyl-D-glutamyl-6-carboxy-L-lysyl-D-alanyl-D-alanine (R04617, EC 6.3.2.10). Catalysed by UDP-N-acetylmuramoyl-tripeptide--D-alanyl-D-alanine ligase: RVBD_2157c.
UDP-N-acetylmuramoyl-L-alanyl-D-glutamyl-6-carboxy-L-lysyl-D-alanyl-D-alanine <=> Undecaprenyl-diphospho-N-acetylmuramoyl-L-alanyl-D-glutamyl-meso-2,6-diaminopimeloyl-D-alanyl-D-alanine. UDP-N-acetylmuramoyl-L-alanyl-D-glutamyl-6-carboxy-L-lysyl-D-alanyl-D-alanine + di-trans,poly-cis-Undecaprenyl phosphate <=> UMP + Undecaprenyl-diphospho-N-acetylmuramoyl-L-alanyl-D-glutamyl-meso-2,6-diaminopimeloyl-D-alanyl-D-alanine (R05630, EC 2.7.8.13). Catalysed by phospho-N-acetylmuramoyl-pentapeptide-transferase: RVBD_2156c.
Undecaprenyl-diphospho-N-acetylmuramoyl-L-alanyl-D-glutamyl-meso-2,6-diaminopimeloyl-D-alanyl-D-alanine <=> Undecaprenyl-diphospho-N-acetylmuramoyl-(N-acetylglucosamine)-L-alanyl-D-glutamyl-meso-2,6-diaminopimeloyl-D-alanyl-D-alanine. Undecaprenyl-diphospho-N-acetylmuramoyl-L-alanyl-D-glutamyl-meso-2,6-diaminopimeloyl-D-alanyl-D-alanine + UDP-N-acetyl-alpha-D-glucosamine <=> Undecaprenyl-diphospho-N-acetylmuramoyl-(N-acetylglucosamine)-L-alanyl-D-glutamyl-meso-2,6-diaminopimeloyl-D-alanyl-D-alanine + UDP (R05032, EC 2.4.1.227). Catalysed by UDP-N-acetylglucosamine--N-acetylmuramyl-(pentapeptide) pyrophosphoryl-undecaprenol N-acetylglucosamine transferase: RVBD_2153c.
UDP-glucose <=> D-Glucose 1-phosphate. UDP-glucose + H2O <=> UMP + D-Glucose 1-phosphate (R00287, EC 3.6.1.9). Catalysed by nucleoside triphosphate diphosphatase: RVBD_1021.
Sucrose <=> D-Glucose + D-Fructose. Sucrose + H2O <=> D-Fructose + D-Glucose (R00801, EC 3.2.1.20). Catalysed by alpha-glucosidase: RVBD_2471.
alpha,alpha-Trehalose <=> D-Glucose. alpha,alpha-Trehalose + H2O <=> 2 D-Glucose (R00010, EC 3.2.1.28). Catalysed by alpha,alpha-trehalase: RVBD_2006; alpha,alpha-trehalase: RVBD_2402.
UDP-glucose <=> alpha,alpha'-Trehalose 6-phosphate. UDP-glucose + alpha-D-Glucose 6-phosphate <=> UDP + alpha,alpha'-Trehalose 6-phosphate (R02737, EC 2.4.1.15). Catalysed by trehalose 6-phosphate synthase: RVBD_3490.
alpha,alpha'-Trehalose 6-phosphate <=> alpha,alpha-Trehalose. alpha,alpha'-Trehalose 6-phosphate + H2O <=> alpha,alpha-Trehalose + Orthophosphate (R02778, EC 3.1.3.12). Catalysed by trehalose 6-phosphate phosphatase: RVBD_3372.
Cellobiose <=> D-Glucose. Cellobiose + H2O <=> 2 D-Glucose (R00306, EC 3.2.1.21). Catalysed by beta-glucosidase: RVBD_0186.
Cellulose <=> Cellodextrin. Cellulose + H2O <=> Cellulose + Cellodextrin (R11307, EC 3.2.1.4). Catalysed by endoglucanase: RVBD_0062, RVBD_1089A, RVBD_1090.
Cellodextrin <=> Cellobiose. Cellodextrin + (n-2) H2O <=> (n-2) D-Glucose + Cellobiose (R02887, EC 3.2.1.21). Catalysed by beta-glucosidase: RVBD_0186.
Cellodextrin <=> Cellobiose (R11308, EC 3.2.1.4). Catalysed by endoglucanase: RVBD_0062, RVBD_1089A, RVBD_1090.
beta-D-Glucoside <=> D-Glucose. beta-D-Glucoside + H2O <=> D-Glucose + ROH (R03527, EC 3.2.1.21). Catalysed by beta-glucosidase: RVBD_0186.
D-Glucuronolactone <=> D-Glucarate. D-Glucuronolactone + NAD+ + 2 H2O <=> D-Glucarate + NADH + H+ (R02957, EC 1.2.1.3). Catalysed by aldehyde dehydrogenase (NAD+): RVBD_0147, RVBD_0223c, RVBD_0768.
O-Succinyl-L-homoserine <=> 2-Oxobutanoate. O-Succinyl-L-homoserine + H2O <=> 2-Oxobutanoate + Succinate + Ammonia (R00999, EC 2.5.1.48). Catalysed by cystathionine gamma-synthase: RVBD_1079.
O-Succinyl-L-homoserine <=> L-Homocysteine. O-Succinyl-L-homoserine + Hydrogen sulfide <=> L-Homocysteine + Succinate (R01288, EC 2.5.1.48, 2.5.1.-). Catalysed by cystathionine gamma-synthase: RVBD_1079; O-succinylhomoserine sulfhydrylase: RVBD_0391.
Indole-3-acetaldehyde <=> Indole-3-acetate. Indole-3-acetaldehyde + NAD+ + H2O <=> Indole-3-acetate + NADH + H+ (R02678, EC 1.2.1.3). Catalysed by aldehyde dehydrogenase (NAD+): RVBD_0147, RVBD_0223c, RVBD_0768.
(Indol-3-yl)acetamide <=> Indole-3-acetate. (Indol-3-yl)acetamide + H2O <=> Indole-3-acetate + Ammonia (R03096, EC 3.5.1.4). Catalysed by amidase: RVBD_1263, RVBD_2363, RVBD_2888c, RVBD_3175, RVBD_3375.
3-Hydroxyanthranilate <=> Cinnavalininate. 2 3-Hydroxyanthranilate + 4 Oxygen <=> Cinnavalininate + 2 Superoxide + 2 Hydrogen peroxide + 2 H+ (R02670, EC 1.11.1.21). Catalysed by catalase-peroxidase: RVBD_1908c.
Nicotinate D-ribonucleotide <=> Nicotinate. Nicotinate D-ribonucleotide + Diphosphate + ADP + Orthophosphate <=> Nicotinate + 5-Phospho-alpha-D-ribose 1-diphosphate + ATP + H2O + H+ (R01724, EC 6.3.4.21). Catalysed by nicotinate phosphoribosyltransferase: RVBD_0573c, RVBD_1330c.
Nicotinate <=> Nicotinamide. Nicotinamide + H2O <=> Nicotinate + Ammonia (R01268, EC 3.5.1.19). Catalysed by nicotinamidase/pyrazinamidase: RVBD_2043c.
Nicotinate D-ribonucleotide <=> Deamino-NAD+. Deamino-NAD+ + H2O <=> AMP + Nicotinate D-ribonucleotide (R03004, EC 3.6.1.22, 3.6.1.9). Catalysed by NAD+ diphosphatase: RVBD_3199c; nucleoside triphosphate diphosphatase: RVBD_1021.
Nicotinate D-ribonucleoside <=> Nicotinate. Nicotinate D-ribonucleoside + Orthophosphate <=> Nicotinate + alpha-D-Ribose 1-phosphate + H+ (R02295, EC 2.4.2.1). Catalysed by purine-nucleoside phosphorylase: RVBD_3307.
NAD+ <=> NADP+. ATP + NAD+ <=> ADP + NADP+ (R00104, EC 2.7.1.23). Catalysed by NAD+ kinase: RVBD_1695.
NAD+ <=> NADP+. NADPH + NAD+ <=> NADP+ + NADH (R00112, EC 1.6.1.1). Catalysed by NAD(P) transhydrogenase: RVBD_2713.
NAD+ <=> Nicotinamide. NAD+ + Histone N6-acetyl-L-lysine + H2O <=> Nicotinamide + Histone-L-lysine + O-Acetyl-ADP-ribose + H+ (R10633, EC 2.3.1.286). Catalysed by NAD-dependent protein deacetylase/lipoamidase: RVBD_1151c.
NAD+ <=> Nicotinamide. NAD+ + Protein N6-acetyl-L-lysine + H2O <=> Nicotinamide + Protein lysine + O-Acetyl-ADP-ribose + H+ (R10634, EC 2.3.1.286). Catalysed by NAD-dependent protein deacetylase/lipoamidase: RVBD_1151c.
NAD+ <=> NADP+. NADPH + NAD+ + H+ <=> NADP+ + NADH + H+ (R13176, EC 7.1.1.1). Catalysed by proton-translocating NAD(P)+ transhydrogenase subunit alpha: RVBD_0155, RVBD_0156; proton-translocating NAD(P)+ transhydrogenase subunit beta: RVBD_0157.
dGDP <=> dGTP. dGTP + Pyruvate <=> dGDP + Phosphoenolpyruvate (R01858, EC 2.7.1.40). Catalysed by pyruvate kinase: RVBD_1617.
dGDP <=> dGMP. ATP + dGMP <=> ADP + dGDP (R02090, EC 2.7.4.8). Catalysed by guanylate kinase: RVBD_1389.
dCDP <=> dCMP. ATP + dCMP <=> ADP + dCDP (R01665, EC 2.7.4.25). Catalysed by CMP/dCMP kinase: RVBD_1712.
Links Enzyme N6-(lipoyl)lysine + 4-Methyl-2-oxopentanoate and [Dihydrolipoyllysine-residue (2-methylpropanoyl)transferase] S-(3-methylbutanoyl)dihydrolipoyllysine. 4-Methyl-2-oxopentanoate + Enzyme N6-(lipoyl)lysine <=> [Dihydrolipoyllysine-residue (2-methylpropanoyl)transferase] S-(3-methylbutanoyl)dihydrolipoyllysine + CO2 (R01702, EC 1.2.4.4). Catalysed by 2-oxoisovalerate dehydrogenase E1 component subunit alpha: RVBD_2497c; 2-oxoisovalerate dehydrogenase E1 component subunit beta: RVBD_2496c.
L-Alanine <=> Pyruvate. L-Alanine + NAD+ + H2O <=> Pyruvate + Ammonia + NADH + H+ (R00396, EC 1.4.1.1). Catalysed by alanine dehydrogenase: RVBD_2780.
L-Alanine <=> D-Alanine (R00401, EC 5.1.1.1). Catalysed by alanine racemase: RVBD_3423c.
Formyl-CoA <=> Oxalyl-CoA. Oxalyl-CoA <=> Formyl-CoA + CO2 (R01908, EC 4.1.1.8). Catalysed by oxalyl-CoA decarboxylase: RVBD_0118c.
L-Citrulline <=> L-Arginine. L-Arginine + H2O <=> L-Citrulline + Ammonia (R00552, EC 3.5.3.6). Catalysed by arginine deiminase: RVBD_1001.
4-Guanidinobutanamide <=> 4-Guanidinobutanoate. 4-Guanidinobutanamide + H2O <=> 4-Guanidinobutanoate + Ammonia (R03180, EC 3.5.1.4). Catalysed by amidase: RVBD_1263, RVBD_2363, RVBD_2888c, RVBD_3175, RVBD_3375.
D-Arginine <=> 5-Guanidino-2-oxopentanoate. D-Arginine + H2O + Oxygen <=> 5-Guanidino-2-oxopentanoate + Ammonia + Hydrogen peroxide (R02923, EC 1.4.3.3). Catalysed by D-amino-acid oxidase: RVBD_1905c.
Indole <=> L-Tryptophan. L-Serine + Indole <=> L-Tryptophan + H2O (R00674, EC 4.2.1.20). Catalysed by tryptophan synthase alpha chain: RVBD_1613; tryptophan synthase beta chain: RVBD_1612.
Pyridoxal phosphate <=> Pyridoxamine phosphate. Pyridoxamine phosphate + H2O + Oxygen <=> Pyridoxal phosphate + Ammonia + Hydrogen peroxide (R00277, EC 1.4.3.5). Catalysed by pyridoxamine 5'-phosphate oxidase: RVBD_2607.
O-Phospho-L-serine <=> L-Cysteine. O-Phospho-L-serine + Hydrogen sulfide <=> L-Cysteine + Orthophosphate (R07274, EC 2.5.1.47). Catalysed by cysteine synthase: RVBD_2334, RVBD_3684.
O-Phospho-L-serine <=> S-Sulfo-L-cysteine. O-Phospho-L-serine + Thiosulfate <=> S-Sulfo-L-cysteine + Orthophosphate (R12092, EC 2.8.5.1). Catalysed by S-sulfo-L-cysteine synthase (3-phospho-L-serine-dependent): RVBD_0848.
Tryptamine <=> Indole-3-acetaldehyde. Tryptamine + H2O + Oxygen <=> Indole-3-acetaldehyde + Ammonia + Hydrogen peroxide (R02173, EC 1.4.3.4). Catalysed by monoamine oxidase: RVBD_3170.
Androstenedione <=> Androsta-1,4-diene-3,17-dione. Androstenedione + Acceptor <=> Androsta-1,4-diene-3,17-dione + Reduced acceptor (R09884, EC 1.3.99.4). Catalysed by 3-oxosteroid 1-dehydrogenase: RVBD_3537.
Androsta-1,4-diene-3,17-dione <=> 9alpha-Hydroxyandrosta-1,4-diene-3,17-dione. Androsta-1,4-diene-3,17-dione + 2 Reduced ferredoxin + 2 H+ + Oxygen <=> 9alpha-Hydroxyandrosta-1,4-diene-3,17-dione + 2 Oxidized ferredoxin + H2O (R09860, EC 1.14.15.30). Catalysed by 3-ketosteroid 9alpha-monooxygenase subunit A: RVBD_3526; 3-ketosteroid 9alpha-monooxygenase subunit B: RVBD_3571.
3-Hydroxy-9,10-secoandrosta-1,3,5(10)-triene-9,17-dione <=> 3,4-Dihydroxy-9,10-secoandrosta-1,3,5(10)-triene-9,17-dione. 3-Hydroxy-9,10-secoandrosta-1,3,5(10)-triene-9,17-dione + Reduced FMN + Oxygen <=> 3,4-Dihydroxy-9,10-secoandrosta-1,3,5(10)-triene-9,17-dione + FMN + H2O (R09819, EC 1.14.14.12). Catalysed by 3-hydroxy-9,10-secoandrosta-1,3,5(10)-triene-9,17-dione monooxygenase: RVBD_3570c; 3-hydroxy-9,10-secoandrosta-1,3,5(10)-triene-9,17-dione monooxygenase reductase component: RVBD_3567c.
3,4-Dihydroxy-9,10-secoandrosta-1,3,5(10)-triene-9,17-dione <=> 3-Hydroxy-5,9,17-trioxo-4,5:9,10-disecoandrosta-1(10),2-dien-4-oate. 3,4-Dihydroxy-9,10-secoandrosta-1,3,5(10)-triene-9,17-dione + Oxygen <=> 3-Hydroxy-5,9,17-trioxo-4,5:9,10-disecoandrosta-1(10),2-dien-4-oate (R04597, EC 1.13.11.25). Catalysed by 3,4-dihydroxy-9,10-secoandrosta-1,3,5(10)-triene-9,17-dione 4,5-dioxygenase: RVBD_3568c.
3-Hydroxy-5,9,17-trioxo-4,5:9,10-disecoandrosta-1(10),2-dien-4-oate <=> 3-[(3aS,4S,7aS)-7a-Methyl-1,5-dioxo-octahydro-1H-inden-4-yl]propanoate. 3-Hydroxy-5,9,17-trioxo-4,5:9,10-disecoandrosta-1(10),2-dien-4-oate + H2O <=> 3-[(3aS,4S,7aS)-7a-Methyl-1,5-dioxo-octahydro-1H-inden-4-yl]propanoate + (2Z,4Z)-2-Hydroxyhexa-2,4-dienoate (R09883, EC 3.7.1.17). Catalysed by 4,5:9,10-diseco-3-hydroxy-5,9,17-trioxoandrosta-1(10),2-diene-4-oate hydrolase: RVBD_3569c.
3-[(3aS,4S,7aS)-7a-Methyl-1,5-dioxo-octahydro-1H-inden-4-yl]propanoate <=> 3-[(3aS,4S,7aS)-7a-Methyl-1,5-dioxo-octahydro-1H-inden-4-yl]propanoyl-CoA. ATP + 3-[(3aS,4S,7aS)-7a-Methyl-1,5-dioxo-octahydro-1H-inden-4-yl]propanoate + CoA <=> AMP + Diphosphate + 3-[(3aS,4S,7aS)-7a-Methyl-1,5-dioxo-octahydro-1H-inden-4-yl]propanoyl-CoA (R10769, EC 6.2.1.41). Catalysed by HIP---CoA ligase: RVBD_3561.
Thymine <=> Thymidine. Thymidine + Orthophosphate <=> Thymine + 2-Deoxy-D-ribose 1-phosphate (R01570, EC 2.4.2.4). Catalysed by thymidine phosphorylase: RVBD_3314c.
dTTP <=> dTMP. dTTP + H2O <=> dTMP + Diphosphate (R11323, EC 3.6.1.9, 3.6.1.-). Catalysed by nucleoside triphosphate diphosphatase: RVBD_1021; nucleoside triphosphate pyrophosphatase: RVBD_3282.
7,8-Diaminononanoate <=> 8-Amino-7-(carboxyamino)nonanoate. 7,8-Diaminononanoate + CO2 <=> 8-Amino-7-(carboxyamino)nonanoate (R12933, EC 6.3.3.3). Catalysed by dethiobiotin synthetase: RVBD_1570.
3-Hydroxypimeloyl-CoA <=> 3-Oxopimeloyl-CoA. 3-Hydroxypimeloyl-CoA + NAD+ <=> 3-Oxopimeloyl-CoA + NADH + H+ (R05305, EC 1.1.1.35). Catalysed by 3-hydroxyacyl-CoA dehydrogenase / enoyl-CoA hydratase / 3-hydroxybutyryl-CoA epimerase: RVBD_0860.
3-Oxopimeloyl-CoA <=> Glutaryl-CoA. 3-Oxopimeloyl-CoA + CoA <=> Glutaryl-CoA + Acetyl-CoA (R05586, EC 2.3.1.16). Catalysed by acetyl-CoA acyltransferase: RVBD_3546, RVBD_3556c, RVBD_2790c.
Biotin <=> Biotinyl-5'-AMP. ATP + Biotin <=> Diphosphate + Biotinyl-5'-AMP (R01074, EC 6.3.4.15). Catalysed by BirA family transcriptional regulator, biotin operon repressor / biotin---[acetyl-CoA-carboxylase] ligase: RVBD_3279c.
Biotinyl-5'-AMP <=> Holo-[carboxylase]. Biotinyl-5'-AMP + Apo-[carboxylase] <=> AMP + Holo-[carboxylase] (R05145, EC 6.3.4.15). Catalysed by BirA family transcriptional regulator, biotin operon repressor / biotin---[acetyl-CoA-carboxylase] ligase: RVBD_3279c.
Urea <=> HCO3-. Urea + 2 H2O <=> HCO3- + 2 Ammonia (R13420, EC 3.5.1.5). Catalysed by urease subunit alpha: RVBD_1850; urease subunit beta: RVBD_1849; urease subunit gamma: RVBD_1848.
HCO3- <=> CO2. HCO3- + H+ <=> CO2 + H2O (R10092, EC 4.2.1.1). Catalysed by carbonic anhydrase: RVBD_1284, RVBD_3273, RVBD_3588c.
ADP-glucose <=> alpha-Maltose 1-phosphate. ADP-glucose + D-Glucose 1-phosphate <=> ADP + alpha-Maltose 1-phosphate (R11530, EC 2.4.1.342). Catalysed by alpha-maltose-1-phosphate synthase: RVBD_1212c.
alpha-Maltose 1-phosphate <=> Amylose. alpha-Maltose 1-phosphate + Amylose(n) <=> Orthophosphate + Amylose(n+2) (R09994, EC 2.4.99.16). Catalysed by starch synthase (maltosyl-transferring): RVBD_1327c.
Starch <=> Dextrin. Starch <=> Dextrin + Maltose (R02112, EC 3.2.1.1). Catalysed by maltose alpha-D-glucosyltransferase / alpha-amylase: RVBD_0126.
Maltodextrin <=> Maltose. Maltodextrin + H2O <=> Maltose (R11262, EC 3.2.1.1). Catalysed by maltose alpha-D-glucosyltransferase / alpha-amylase: RVBD_0126.
Maltose <=> D-Glucose. Maltose + H2O <=> 2 D-Glucose (R00028, EC 3.2.1.20). Catalysed by alpha-glucosidase: RVBD_2471.
Maltose <=> alpha,alpha-Trehalose (R01557, EC 5.4.99.16). Catalysed by maltose alpha-D-glucosyltransferase / alpha-amylase: RVBD_0126.
Maltose <=> D-Glucose. Amylose + n D-Glucose <=> n Maltose (R05196, EC 2.4.1.25). Catalysed by 4-alpha-glucanotransferase: RVBD_1781c.
Maltose <=> alpha-Maltose 1-phosphate. ATP + Maltose <=> ADP + alpha-Maltose 1-phosphate (R09945, EC 2.7.1.175). Catalysed by maltokinase: RVBD_0127.
4a-Hydroxytetrahydrobiopterin <=> Dihydrobiopterin. 4a-Hydroxytetrahydrobiopterin <=> Dihydrobiopterin + H2O (R04734, EC 4.2.1.96). Catalysed by 4a-hydroxytetrahydrobiopterin dehydratase: RVBD_1159A, RVBD_3110.
Tetrahydrobiopterin <=> 7,8-Dihydrobiopterin. Tetrahydrobiopterin + NADP+ <=> 7,8-Dihydrobiopterin + NADPH + H+ (R11765, EC 1.5.1.3). Catalysed by dihydrofolate reductase: RVBD_2763c.
Naringenin <=> Naringenin 7-O-beta-D-glucoside. Naringenin 7-O-beta-D-glucoside + H2O <=> Naringenin + beta-D-Glucose (R13081, EC 3.2.1.21). Catalysed by beta-glucosidase: RVBD_0186.
Tyramine <=> 4-Hydroxyphenylacetaldehyde. Tyramine + H2O + Oxygen <=> 4-Hydroxyphenylacetaldehyde + Ammonia + Hydrogen peroxide (R02382, EC 1.4.3.4). Catalysed by monoamine oxidase: RVBD_3170.
Trehalose dimycolate <=> Mycolic acid. Trehalose dimycolate + H2O <=> Mycolic acid + Trehalose monomycolate (R13279). Catalysed by trehalose dimycolate hydrolase: RVBD_3451.
(S)-4-Hydroxymandelonitrile <=> Dhurrin. Dhurrin + H2O <=> (S)-4-Hydroxymandelonitrile + beta-D-Glucose (R10035, EC 3.2.1.21). Catalysed by beta-glucosidase: RVBD_0186.
Sphinganine <=> Dihydroceramide. Dihydroceramide + H2O <=> Fatty acid + Sphinganine (R06518, EC 3.5.1.23). Catalysed by neutral ceramidase: RVBD_0669c.
Phytosphingosine <=> Phytoceramide. Phytoceramide + H2O <=> Fatty acid + Phytosphingosine (R06528, EC 3.5.1.23). Catalysed by neutral ceramidase: RVBD_0669c.
N-Acylsphingosine <=> Sphingomyelin. Sphingomyelin + H2O <=> N-Acylsphingosine + Choline phosphate (R02541, EC 3.1.4.12). Catalysed by sphingomyelin phosphodiesterase: RVBD_0888.
Reduced FMN <=> Dimethylbenzimidazole. Reduced FMN + Oxygen <=> Dimethylbenzimidazole + D-Erythrose 4-phosphate + H2O (R09083, EC 1.13.11.79). Catalysed by 5,6-dimethylbenzimidazole synthase: RVBD_0306.
S-(Hydroxymethyl)glutathione <=> S-Formylglutathione. S-(Hydroxymethyl)glutathione + NAD+ <=> S-Formylglutathione + NADH + H+ (R06983, EC 1.1.1.284). Catalysed by S-(hydroxymethyl)glutathione dehydrogenase / alcohol dehydrogenase: RVBD_0761c.
Molybdoenzyme molybdenum cofactor <=> Guanylyl molybdenum cofactor. Molybdoenzyme molybdenum cofactor + GTP <=> Guanylyl molybdenum cofactor + Diphosphate (R11581, EC 2.7.7.77). Catalysed by molybdenum cofactor guanylyltransferase: RVBD_2453c.
Molybdoenzyme molybdenum cofactor <=> Cytidylyl molybdenum cofactor. Molybdoenzyme molybdenum cofactor + CTP <=> Cytidylyl molybdenum cofactor + Diphosphate (R11582, EC 2.7.7.76). Catalysed by molybdenum cofactor cytidylyltransferase: RVBD_0345, RVBD_0371c.
Dopamine <=> 3,4-Dihydroxyphenylacetaldehyde. Dopamine + H2O + Oxygen <=> 3,4-Dihydroxyphenylacetaldehyde + Ammonia + Hydrogen peroxide (R04300, EC 1.4.3.4). Catalysed by monoamine oxidase: RVBD_3170.
Dopamine <=> 3-Methoxytyramine. S-Adenosyl-L-methionine + Dopamine <=> S-Adenosyl-L-homocysteine + 3-Methoxytyramine (R04301, EC 2.1.1.6). Catalysed by catechol O-methyltransferase: RVBD_1703c.
3-Methoxytyramine <=> 3-Methoxy-4-hydroxyphenylacetaldehyde. 3-Methoxytyramine + H2O + Oxygen <=> 3-Methoxy-4-hydroxyphenylacetaldehyde + Hydrogen peroxide + Ammonia (R04890, EC 1.4.3.4). Catalysed by monoamine oxidase: RVBD_3170.
Homovanillate <=> 3,4-Dihydroxyphenylacetate. S-Adenosyl-L-methionine + 3,4-Dihydroxyphenylacetate <=> S-Adenosyl-L-homocysteine + Homovanillate (R03304, EC 2.1.1.6). Catalysed by catechol O-methyltransferase: RVBD_1703c.
5-Oxoproline <=> L-Glutamate. ATP + 5-Oxoproline + 2 H2O <=> ADP + Orthophosphate + L-Glutamate (R00251, EC 3.5.2.9). Catalysed by 5-oxoprolinase (ATP-hydrolysing): RVBD_0266c.
Propanoate <=> Propanoyl-CoA. ATP + Propanoate + CoA <=> AMP + Diphosphate + Propanoyl-CoA (R00925, EC 6.2.1.1). Catalysed by acetyl-CoA synthetase: RVBD_3667.
Propanoate <=> Propanoyl phosphate. ATP + Propanoate <=> ADP + Propanoyl phosphate (R01353, EC 2.7.2.1). Catalysed by acetate kinase: RVBD_0409.
D-Tagatose 6-phosphate <=> D-Tagatose 1,6-bisphosphate. D-Tagatose 6-phosphate + ATP <=> D-Tagatose 1,6-bisphosphate + ADP (R03236, EC 2.7.1.11). Catalysed by 6-phosphofructokinase 2: RVBD_2029c; ATP-dependent phosphofructokinase / diphosphate-dependent phosphofructokinase: RVBD_3010c.
D-Tagatose 6-phosphate <=> D-Tagatose 1,6-bisphosphate. CTP + D-Tagatose 6-phosphate <=> CDP + D-Tagatose 1,6-bisphosphate (R03237, EC 2.7.1.11). Catalysed by 6-phosphofructokinase 2: RVBD_2029c.
D-Tagatose 6-phosphate <=> D-Tagatose 1,6-bisphosphate. UTP + D-Tagatose 6-phosphate <=> UDP + D-Tagatose 1,6-bisphosphate (R03238, EC 2.7.1.11). Catalysed by 6-phosphofructokinase 2: RVBD_2029c.
D-Tagatose 6-phosphate <=> D-Tagatose 1,6-bisphosphate. ITP + D-Tagatose 6-phosphate <=> IDP + D-Tagatose 1,6-bisphosphate (R03239, EC 2.7.1.11). Catalysed by 6-phosphofructokinase 2: RVBD_2029c.
myo-Inositol 4-phosphate <=> myo-Inositol. myo-Inositol 4-phosphate + H2O <=> myo-Inositol + Orthophosphate (R01186, EC 3.1.3.25). Catalysed by myo-inositol-1(or 4)-monophosphatase: RVBD_1604, RVBD_2701c.
4-Aminobutyraldehyde <=> 4-Aminobutanoate. 4-Aminobutyraldehyde + NADP+ + H2O <=> 4-Aminobutanoate + NADPH + H+ (R01986, EC 1.2.1.3). Catalysed by aldehyde dehydrogenase (NAD+): RVBD_0147, RVBD_0223c, RVBD_0768.
4-Aminobutyraldehyde <=> 4-Aminobutanoate. 4-Aminobutyraldehyde + NAD+ + H2O <=> 4-Aminobutanoate + NADH + H+ (R02549, EC 1.2.1.3). Catalysed by aldehyde dehydrogenase (NAD+): RVBD_0147, RVBD_0223c, RVBD_0768.
L-Noradrenaline <=> 3,4-Dihydroxymandelaldehyde. L-Noradrenaline + H2O + Oxygen <=> 3,4-Dihydroxymandelaldehyde + Ammonia + Hydrogen peroxide (R02532, EC 1.4.3.4). Catalysed by monoamine oxidase: RVBD_3170.
3,4-Dihydroxymandelaldehyde <=> L-Adrenaline. L-Adrenaline + H2O + Oxygen <=> 3,4-Dihydroxymandelaldehyde + Methylamine + Hydrogen peroxide (R02919, EC 1.4.3.4). Catalysed by monoamine oxidase: RVBD_3170.
L-Adrenaline <=> L-Metanephrine. S-Adenosyl-L-methionine + L-Adrenaline <=> S-Adenosyl-L-homocysteine + L-Metanephrine (R02920, EC 2.1.1.6). Catalysed by catechol O-methyltransferase: RVBD_1703c.
L-Metanephrine <=> 3-Methoxy-4-hydroxyphenylglycolaldehyde. L-Metanephrine + H2O + Oxygen <=> 3-Methoxy-4-hydroxyphenylglycolaldehyde + Hydrogen peroxide + Methylamine (R04894, EC 1.4.3.4). Catalysed by monoamine oxidase: RVBD_3170.
3,4-Dihydroxymandelaldehyde <=> 3,4-Dihydroxyphenylethyleneglycol. 3,4-Dihydroxyphenylethyleneglycol + NAD+ <=> 3,4-Dihydroxymandelaldehyde + NADH + H+ (R04880, EC 1.1.1.1). Catalysed by alcohol dehydrogenase: RVBD_1530; S-(hydroxymethyl)glutathione dehydrogenase / alcohol dehydrogenase: RVBD_0761c; alcohol dehydrogenase, propanol-preferring: RVBD_1862.
3,4-Dihydroxyphenylethyleneglycol <=> 3-Methoxy-4-hydroxyphenylethyleneglycol. S-Adenosyl-L-methionine + 3,4-Dihydroxyphenylethyleneglycol <=> S-Adenosyl-L-homocysteine + 3-Methoxy-4-hydroxyphenylethyleneglycol (R04881, EC 2.1.1.6). Catalysed by catechol O-methyltransferase: RVBD_1703c.
3,4-Dihydroxymandelate <=> 3-Methoxy-4-hydroxymandelate. S-Adenosyl-L-methionine + 3,4-Dihydroxymandelate <=> S-Adenosyl-L-homocysteine + 3-Methoxy-4-hydroxymandelate (R04887, EC 2.1.1.6). Catalysed by catechol O-methyltransferase: RVBD_1703c.
L-Noradrenaline <=> L-Normetanephrine. S-Adenosyl-L-methionine + L-Noradrenaline <=> S-Adenosyl-L-homocysteine + L-Normetanephrine (R02534, EC 2.1.1.6). Catalysed by catechol O-methyltransferase: RVBD_1703c.
L-Normetanephrine <=> 3-Methoxy-4-hydroxyphenylglycolaldehyde. L-Normetanephrine + H2O + Oxygen <=> 3-Methoxy-4-hydroxyphenylglycolaldehyde + Ammonia + Hydrogen peroxide (R04893, EC 1.4.3.4). Catalysed by monoamine oxidase: RVBD_3170.
L-Glutamate 5-semialdehyde <=> L-Glutamate. L-Glutamate 5-semialdehyde + NAD+ + H2O <=> L-Glutamate + NADH + H+ (R00245, EC 1.2.1.88). Catalysed by 1-pyrroline-5-carboxylate dehydrogenase: RVBD_1187.
3'-Phosphoadenylyl sulfate <=> Adenylyl sulfate. 3'-Phosphoadenylyl sulfate + H2O <=> Adenylyl sulfate + Orthophosphate (R00508, EC 3.1.3.7). Catalysed by 3'(2'), 5'-bisphosphate nucleotidase: RVBD_2131c; bifunctional oligoribonuclease and PAP phosphatase NrnA: RVBD_2837c.
UDP-L-arabinose <=> UDP-L-arabinofuranose (R09009, EC 5.4.99.9). Catalysed by UDP-galactopyranose mutase: RVBD_3809c.
sn-Glycerol 3-phosphate <=> Glycerol. sn-Glycerol 3-phosphate + H2O <=> Glycerol + Orthophosphate (R00841, EC 3.1.3.21). Catalysed by glycerol-1-phosphatase: RVBD_1692.
sn-Glycerol 3-phosphate <=> Glycerone phosphate. sn-Glycerol 3-phosphate + NAD+ <=> Glycerone phosphate + NADH + H+ (R00842, EC 1.1.1.94). Catalysed by glycerol-3-phosphate dehydrogenase (NAD(P)+): RVBD_0564c, RVBD_2982c.

This pathway is Metabolic pathways - Mycobacterium tuberculosis H37Rv.
KEGG pathway mtv01100
